pathway_annotated_M_model (cdalldorf/coralme): Transport, Inner Membrane (part 1 of 2)
Organism: an organism or community that the file does not name
197 reactions and 229 genes.
The model file names no subsystems; reactions are grouped by the subsystem or pathway that their identifiers have in BiGG, VMH, KEGG or MetaCyc, so a group may be only a fragment of its pathway.

- 2-Acyl-sn-glycero-3-phosphoethanolamine (n-C14:0) [periplasm] => 2-Acyl-sn-glycero-3-phosphoethanolamine (n-C14:0) [cytosol]. 2-Acyl-sn-glycero-3-phosphoethanolamine (n-C14:0) transporter via facilitated diffusion (periplasm), encoded by G_PA14_21750. MetaNetX MNXR94751.
- 2-Acyl-sn-glycero-3-phosphoethanolamine (n-C14:1) [periplasm] => 2-Acyl-sn-glycero-3-phosphoethanolamine (n-C14:1) [cytosol]. 2-Acyl-sn-glycero-3-phosphoethanolamine (n-C14:1) transporter via facilitated diffusion (periplasm), encoded by G_PA14_21750. MetaNetX MNXR94752.
- 2-Acyl-sn-glycero-3-phosphoglycerol (n-C14:0) [periplasm] => 2-Acyl-sn-glycero-3-phosphoglycerol (n-C14:0) [cytosol]. 2-Acyl-sn-glycero-3-phosphoglycerol (n-C14:0) transporter via facilitated diffusion (periplasm), encoded by G_PA14_21750. MetaNetX MNXR94765.
- 2-Acyl-sn-glycero-3-phosphoglycerol (n-C14:1) [periplasm] => 2-Acyl-sn-glycero-3-phosphoglycerol (n-C14:1) [cytosol]. 2-Acyl-sn-glycero-3-phosphoglycerol (n-C14:1) transporter via facilitated diffusion (periplasm), encoded by G_PA14_21750. MetaNetX MNXR94766.
- 2-Dehydro-D-gluconate [periplasm] + H+ [periplasm] => 2-Dehydro-D-gluconate [cytosol] + H+ [cytosol]. 2 ketogluconate transporter, encoded by G_PA14_35330. MetaNetX MNXR94790.
- 3,4-Dihydroxybenzoate [periplasm] + H+ [periplasm] <=> 3,4-Dihydroxybenzoate [cytosol] + H+ [cytosol]. 3,4DHBZ1t LPAREN pp RPAREN, encoded by G_PA14_02900.
- 3-Methylbutanoic acid [periplasm] + H+ [periplasm] => 3-Methylbutanoic acid [cytosol] + H+ [cytosol]. H+/Isovalerate symport (periplasm), no gene assigned. MetaNetX MNXR94916.
- 3-Oxoadipate [periplasm] + H+ [periplasm] <=> 3-Oxoadipate [cytosol] + H+ [cytosol]. 3OXOADPt LPAREN pp RPAREN, encoded by G_PA14_02810.
- 4-Aminobutanoate [periplasm] + H+ [periplasm] => 4-Aminobutanoate [cytosol] + H+ [cytosol]. 4-aminobutyrate transport in via proton symport (periplasm), encoded by G_PA14_01580. Rhea 28915, 28916; MetaNetX MNXR94994.
- Cis-Aconitate [periplasm] => Cis-Aconitate [cytosol]. Cisaconitate transport periplasm, encoded by G_PA14_54540 and G_PA14_54570 and G_PA14_54550. MetaNetX MNXR95381.
- Acetate [periplasm] + Sodium [periplasm] <=> Acetate [cytosol] + Sodium [cytosol]. Na+/Acetate symport (periplasm), encoded by G_PA14_22350. MetaNetX MNXR95430.
- Adenine [periplasm] + H+ [periplasm] <=> Adenine [cytosol] + H+ [cytosol]. Adenine transport via proton symport (reversible) (periplasm), encoded by G_PA14_62440. Rhea 28719, 28720; MetaNetX MNXR95446.
- 2-Oxoglutarate [periplasm] + H+ [periplasm] <=> 2-Oxoglutarate [cytosol] + H+ [cytosol]. 2-oxoglutarate reversible transport via symport (periplasm), encoded by G_PA14_72960. Rhea 29011, 29012; MetaNetX MNXR95661.
- L-Alanine [periplasm] + ATP [cytosol] + H2O [cytosol] => ADP [cytosol] + L-Alanine [cytosol] + H+ [cytosol] + Phosphate [cytosol]. L-alanine transport via ABC system (periplasm), encoded by G_PA14_09180 or (G_PA14_09180 and G_PA14_14370) or (G_PA14_09180 and G_PA14_64280). MetaNetX MNXR95703.
- D-Alanyl-D-alanine [periplasm] + ATP [cytosol] + H2O [cytosol] => ADP [cytosol] + D-Alanyl-D-alanine [cytosol] + H+ [cytosol] + Phosphate [cytosol]. D-alanyl-D-alanine (DalaDala) transport via ABC system (periplasm), encoded by (G_PA14_58420 or G_PA14_58350) and G_PA14_58440 and G_PA14_58450 and G_PA14_58470 and G_PA14_58490. MetaNetX MNXR95677.
- L-Alanine [periplasm] + Sodium [periplasm] => L-Alanine [cytosol] + Sodium [cytosol]. L-alanine transport in via sodium symport (periplasm), encoded by G_PA14_35460 or G_PA14_31800 or G_PA14_17250. Rhea 29283, 29284; MetaNetX MNXR95692.
- Allantoin [periplasm] + H+ [periplasm] <=> Allantoin [cytosol] + H+ [cytosol]. Allantoin transport in via proton symport (periplasm), encoded by G_PA14_06230. MetaNetX MNXR95770.
- L-Arabinose [cytosol] + H+ [periplasm] => L-Arabinose [periplasm] + H+ [cytosol]. L-arabinose transport via proton antiport (periplasm), encoded by G_PA14_10750. MetaNetX MNXR95937.
- L-Aspartate [periplasm] + ATP [cytosol] + H2O [cytosol] => ADP [cytosol] + L-Aspartate [cytosol] + H+ [cytosol] + Phosphate [cytosol]. L-aspartate transport via ABC system (periplasm) (EC 3.6.3.21, 3.6.3.-), encoded by G_PA14_46910 and G_PA14_46920 and G_PA14_46950 and G_PA14_46930. Rhea 29039, 29040; MetaNetX MNXR96103.
- ATP [cytosol] + Butanesulfonate [periplasm] + H2O [cytosol] => ADP [cytosol] + Butanesulfonate [cytosol] + H+ [cytosol] + Phosphate [cytosol]. Butanesulfonate transport via ABC system (periplasm) (EC 3.6.3.-, 3.6.3.36), encoded by (G_PA14_19540 and G_PA14_19580 and G_PA14_19570) or (G_PA14_12920 and G_PA14_12940 and G_PA14_12960). MetaNetX MNXR96350.
- Butyrate (n-C4:0) [periplasm] + H+ [periplasm] <=> Butyrate (n-C4:0) [cytosol] + H+ [cytosol]. Butyrate transport via proton symport, reversible (periplasm), encoded by G_PA14_38610. MetaNetX MNXR96353.
- Benzoate [periplasm] + H+ [periplasm] => Benzoate [cytosol] + H+ [cytosol]. Benzoate transport in via proton symport (periplasm), encoded by G_PA14_64750. MetaNetX MNXR96371.
- ATP [cytosol] + Cys-Gly [periplasm] + H2O [cytosol] => ADP [cytosol] + Cys-Gly [cytosol] + H+ [cytosol] + Phosphate [cytosol]. L-Cysteinylglycine (Cys-Gly) transport via ABC system (periplasm), encoded by (G_PA14_58420 or G_PA14_58350) and G_PA14_58440 and G_PA14_58450 and G_PA14_58470 and G_PA14_58490. MetaNetX MNXR96656.
- ATP [cytosol] + Choline [periplasm] + H2O [cytosol] => ADP [cytosol] + Choline [cytosol] + H+ [cytosol] + Phosphate [cytosol]. Choline transport via ABC system (periplasm) (EC 3.6.3.32), encoded by (G_PA14_13580 and (G_PA14_13590 or G_PA14_13610) and G_PA14_13600) or (G_PA14_71000 and G_PA14_71020 and G_PA14_71030). Rhea 38715, 38716; MetaNetX MNXR96691.
- Choline [periplasm] + H+ [periplasm] => Choline [cytosol] + H+ [cytosol]. Choline transport via proton symport (periplasm), encoded by G_PA14_12990 or G_PA14_70980 or G_PA14_69850. Rhea 28846, 28843; MetaNetX MNXR96692.
- Citrate [periplasm] + H+ [periplasm] => Citrate [cytosol] + H+ [cytosol]. Citrate proton symport periplasm, encoded by G_PA14_72280 or G_PA14_72170.
- CO2 [periplasm] <=> CO2 [cytosol]. CO2 transporter via diffusion (periplasm), encoded by PA_s0001. MetaNetX MNXR96810.
- ATP [cytosol] + L-Carnitine [periplasm] + H2O [cytosol] => ADP [cytosol] + L-Carnitine [cytosol] + H+ [cytosol] + Phosphate [cytosol]. L-carnitine transport via ABC system (periplasm) (EC 3.6.3.32), encoded by (G_PA14_13580 and (G_PA14_13590 or G_PA14_13610) and G_PA14_13600) or (G_PA14_71160 and G_PA14_71000 and G_PA14_71020). Rhea 38719, 38720; MetaNetX MNXR96905.
- L-Carnitine [periplasm] + H+ [periplasm] <=> L-Carnitine [cytosol] + H+ [cytosol]. L-carnitine outward transport (H+ antiport), encoded by G_PA14_56470. MetaNetX MNXR96907.
- Cytosine [periplasm] + H+ [periplasm] => Cytosine [cytosol] + H+ [cytosol]. Cytosine transport in via proton symport (periplasm), encoded by G_PA14_05700 or G_PA14_46100 or G_PA14_67340. Rhea 29935, 29936; MetaNetX MNXR96929.
- ATP [cytosol] + Crotonobetaine [periplasm] + H2O [cytosol] => ADP [cytosol] + Crotonobetaine [cytosol] + H+ [cytosol] + Phosphate [cytosol]. Crotonobetaine transport via ABC system (periplasm) (EC 3.6.3.32), encoded by G_PA14_67280 and G_PA14_67270 and G_PA14_67400. MetaNetX MNXR96938.
- Crotonobetaine [periplasm] + H+ [periplasm] <=> Crotonobetaine [cytosol] + H+ [cytosol]. Cronobetaine outward transport (H+ antiport), encoded by G_PA14_56470. MetaNetX MNXR96939.
- Cyanate [periplasm] + H+ [periplasm] => Cyanate [cytosol] + H+ [cytosol]. Cyanate transport via proton symport (periplasm), encoded by G_PA14_32330 or G_PA14_03550. Rhea 29231, 29232; MetaNetX MNXR96962.
- D-Alanine [periplasm] + H+ [periplasm] => D-Alanine [cytosol] + H+ [cytosol]. D-alanine transport in via proton symport (periplasm), no gene assigned. Rhea 28903, 28904; MetaNetX MNXR97135.
- D Arabinose [cytosol] + H+ [periplasm] => D Arabinose [periplasm] + H+ [cytosol]. D-arabinose transport via proton antiport (periplasm), encoded by G_PA14_10750. MetaNetX MNXR97149.
- H+ [periplasm] + D-Lactate [periplasm] <=> H+ [cytosol] + D-Lactate [cytosol]. D-lactate transport via proton symport (periplasm) (EC 2.7.8.-), encoded by G_PA14_63080. MetaNetX MNXR97838.
- Deoxyribose [periplasm] + H+ [periplasm] <=> Deoxyribose [cytosol] + H+ [cytosol]. Deoxy D ribose transport via proton symport periplasm, no gene assigned. MetaNetX MNXR97784.
- ATP [cytosol] + Ethanesulfonate [periplasm] + H2O [cytosol] => ADP [cytosol] + Ethanesulfonate [cytosol] + H+ [cytosol] + Phosphate [cytosol]. Ethanesulfonate transport via ABC system (periplasm) (EC 3.6.3.-, 3.6.3.36), encoded by (G_PA14_12920 and G_PA14_12940 and G_PA14_12960) or (G_PA14_19540 and G_PA14_19580 and G_PA14_19570). MetaNetX MNXR97977.
- Ethanol [periplasm] <=> Ethanol [cytosol]. Ethanol reversible transport via diffusion (periplasm), encoded by PA_s0001. Rhea 35267, 35268; MetaNetX MNXR97980.
- ATP [cytosol] + Enterochelin [cytosol] + H2O [cytosol] => ADP [cytosol] + Enterochelin [periplasm] + H+ [cytosol] + Phosphate [cytosol]. Enterochelin transport2 via ABC system periplasm, no gene assigned. MetaNetX MNXR99542.
- Enterochelin [cytosol] + H+ [periplasm] => Enterochelin [periplasm] + H+ [cytosol]. Enterochelin transport (secretion), encoded by G_PA14_29210 or G_PA14_61170. Rhea 29435, 29436; MetaNetX MNXR99550.
- Fumarate [periplasm] + 2 H+ [periplasm] => Fumarate [cytosol] + 2 H+ [cytosol]. Fumarate transport via proton symport (2 H) (periplasm), encoded by G_PA14_01460 or G_PA14_49130. Rhea 29331, 29332; MetaNetX MNXR99711.
- ATP [cytosol] + Sn-Glycero-3-phosphocholine [periplasm] + H2O [cytosol] => ADP [cytosol] + Sn-Glycero-3-phosphocholine [cytosol] + H+ [cytosol] + Phosphate [cytosol]. Sn-glycerol-3-phosphocholine transport via ABC system (periplasm), no gene assigned. MetaNetX MNXR99873.
- ATP [cytosol] + Sn-Glycero-3-phosphoethanolamine [periplasm] + H2O [cytosol] => ADP [cytosol] + Sn-Glycero-3-phosphoethanolamine [cytosol] + H+ [cytosol] + Phosphate [cytosol]. Sn-glycerol-3-phosphoethanolamine transport via ABC system (periplasm), no gene assigned. MetaNetX MNXR99883.
- ATP [cytosol] + Glycerophosphoglycerol [periplasm] + H2O [cytosol] => ADP [cytosol] + Glycerophosphoglycerol [cytosol] + H+ [cytosol] + Phosphate [cytosol]. Sn-glycerol-3-phosphoglycerol transport via ABC system (periplasm), no gene assigned. MetaNetX MNXR99885.
- ATP [cytosol] + Sn-Glycero-3-phospho-1-inositol [periplasm] + H2O [cytosol] => ADP [cytosol] + Sn-Glycero-3-phospho-1-inositol [cytosol] + H+ [cytosol] + Phosphate [cytosol]. Sn-glycerol-3-phosphoethanolamine transport via ABC system (periplasm), no gene assigned. MetaNetX MNXR99887.
- ATP [cytosol] + Glycerophosphoserine [periplasm] + H2O [cytosol] => ADP [cytosol] + Glycerophosphoserine [cytosol] + H+ [cytosol] + Phosphate [cytosol]. Sn-glycerol-3-phosphoserine transport via ABC system (periplasm), no gene assigned. MetaNetX MNXR99892.
- ATP [cytosol] + D-Galactose [periplasm] + H2O [cytosol] => ADP [cytosol] + D-Galactose [cytosol] + H+ [cytosol] + Phosphate [cytosol]. D-galactose transport via ABC system (periplasm) (EC 3.6.3.17), no gene assigned. MetaNetX MNXR100023.
- D-Galactonate [periplasm] + H+ [periplasm] => D-Galactonate [cytosol] + H+ [cytosol]. D-galactonate transport via proton symport (periplasm), encoded by G_PA14_36120. Rhea 29836, 29837; MetaNetX MNXR99960.
- D-Galactarate [periplasm] + H+ [periplasm] <=> D-Galactarate [cytosol] + H+ [cytosol]. D-galactarte transport via proton symport, reversible (periplasm), encoded by G_PA14_36080 or G_PA14_36120. MetaNetX MNXR99962.
- D-Galacturonate [periplasm] + H+ [periplasm] <=> D-Galacturonate [cytosol] + H+ [cytosol]. D-galacturonate transport via proton symport, reversible (periplasm), encoded by (G_PA14_68290 and G_PA14_68260 and G_PA14_68280) or (G_PA14_15180 and G_PA14_15190 and G_PA14_15200). MetaNetX MNXR100020.
- ATP [cytosol] + D-Glucose [periplasm] + H2O [cytosol] => ADP [cytosol] + D-Glucose [cytosol] + H+ [cytosol] + Phosphate [cytosol]. D-glucose transport via ABC system (periplasm) (EC 3.6.3.17), encoded by G_PA14_22980 and G_PA14_22990 and G_PA14_23000 and G_PA14_23010. MetaNetX MNXR100236.
- D-Gluconate [periplasm] + H+ [periplasm] <=> D-Gluconate [cytosol] + H+ [cytosol]. D-gluconate transport via proton symport, reversible (periplasm), encoded by G_PA14_34630. Rhea 28831, 28832; MetaNetX MNXR100209.
- D-Glucarate [periplasm] + H+ [periplasm] <=> D-Glucarate [cytosol] + H+ [cytosol]. D-glucarate transport via proton symport, reversible (periplasm), encoded by G_PA14_36080 or G_PA14_36120. MetaNetX MNXR100221.
- D-Glucuronate [periplasm] + H+ [periplasm] <=> D-Glucuronate [cytosol] + H+ [cytosol]. D-glucuronate transport via proton symport, reversible (periplasm), encoded by (G_PA14_68290 and G_PA14_68260 and G_PA14_68280) or (G_PA14_15180 and G_PA14_15190 and G_PA14_15200). Rhea 28956, 28957; MetaNetX MNXR100234.
- ATP [cytosol] + L-Glutamate [periplasm] + H2O [cytosol] => ADP [cytosol] + L-Glutamate [cytosol] + H+ [cytosol] + Phosphate [cytosol]. L-glutamate transport via ABC system (periplasm) (EC 3.6.3.21, 3.6.3.-), encoded by G_PA14_46910 and G_PA14_46920 and G_PA14_46950 and G_PA14_46930. Rhea 29035, 29036; MetaNetX MNXR100299.
- L-Glutamate [periplasm] + Sodium [periplasm] => L-Glutamate [cytosol] + Sodium [cytosol]. Na+/glutamate symport (periplasm), encoded by G_PA14_23160. Rhea 29031, 29032; MetaNetX MNXR100285.
- D-Glyceraldehyde [periplasm] <=> D-Glyceraldehyde [cytosol]. Glyceraldehyde facilitated diffusion (periplasm), encoded by G_PA14_17980. MetaNetX MNXR100311.
- ATP [cytosol] + Glycine betaine [periplasm] + H2O [cytosol] => ADP [cytosol] + Glycine betaine [cytosol] + H+ [cytosol] + Phosphate [cytosol]. Glycine betaine transport via ABC system (periplasm) (EC 3.6.3.32), encoded by (G_PA14_13580 and (G_PA14_13590 or G_PA14_13610) and G_PA14_13600) or (G_PA14_71000 and G_PA14_71020 and G_PA14_71030) or (G_PA14_22330 and G_PA14_71000 and G_PA14_71020). Rhea 32783, 32784; MetaNetX MNXR100314.
- Glycine betaine [periplasm] + H+ [periplasm] => Glycine betaine [cytosol] + H+ [cytosol]. Glycine betaine transport via proton symport (periplasm), no gene assigned. MetaNetX MNXR100315.
- ATP [cytosol] + Glycerol 2-phosphate [periplasm] + H2O [cytosol] => ADP [cytosol] + Glycerol 2-phosphate [cytosol] + H+ [cytosol] + Phosphate [cytosol]. Sn-Glycerol 2-phosphate transport via ABC system (periplasm), encoded by G_PA14_34390 or G_PA14_69130. Rhea 34760, 34761; MetaNetX MNXR100318.
- ATP [cytosol] + Glycerol 3-phosphate [periplasm] + H2O [cytosol] => ADP [cytosol] + Glycerol 3-phosphate [cytosol] + H+ [cytosol] + Phosphate [cytosol]. Sn-Glycerol 3-phosphate transport via ABC system (periplasm) (EC 3.6.3.20), encoded by G_PA14_34390 or G_PA14_69130. Rhea 21671, 21670; MetaNetX MNXR100320.
- Glycerol 3-phosphate [periplasm] + Phosphate [cytosol] => Glycerol 3-phosphate [cytosol] + Phosphate [periplasm]. Glycerol-3-phosphate : phosphate antiporter (periplasm), encoded by G_PA14_69130. Rhea 29015, 29016; MetaNetX MNXR100321.
- Glycerol [cytosol] <=> Glycerol [periplasm]. Glycerol transport via channel (periplasm), encoded by G_PA14_17980. Rhea 29675, 29676; MetaNetX MNXR100343.
- Glycine [periplasm] + H+ [periplasm] => Glycine [cytosol] + H+ [cytosol]. Glycine transport in via proton symport (periplasm), encoded by G_PA14_54040. Rhea 28901, 28902; MetaNetX MNXR100368.
- Glycine [periplasm] + Sodium [periplasm] => Glycine [cytosol] + Sodium [cytosol]. Glycine transport in via sodium symport (periplasm), encoded by G_PA14_35460. MetaNetX MNXR100351.
- Guanine [periplasm] + H+ [periplasm] => Guanine [cytosol] + H+ [cytosol]. Guanine transport in via proton symport (periplasm), encoded by G_PA14_44950 or G_PA14_44800 or G_PA14_04610. MetaNetX MNXR100466.
- H2O [periplasm] <=> H2O [cytosol]. H2O transport via diffusion (periplasm), encoded by G_PA14_11660 or PA_s0001. Rhea 29670, 29667; MetaNetX MNXR98641.
- H2 [periplasm] <=> H2 [cytosol]. Hydrogen transport diffusion (periplasm), no gene assigned. MetaNetX MNXR100495.
- H+ [periplasm] + Hexanoate (n-C6:0) [periplasm] <=> H+ [cytosol] + Hexanoate (n-C6:0) [cytosol]. Hexanoate transport via proton symport, reversible (periplasm), encoded by G_PA14_38610. MetaNetX MNXR100622.
- ATP [cytosol] + H2O [cytosol] + L-Histidine [periplasm] => ADP [cytosol] + H+ [cytosol] + L-Histidine [cytosol] + Phosphate [cytosol]. L-histidine transport via ABC system (periplasm) (EC 3.6.3.21), encoded by G_PA14_26210 and G_PA14_26220 and G_PA14_26230 and G_PA14_26240. Rhea 29891, 29892; MetaNetX MNXR100644.
- H+ [periplasm] + L-Histidine [periplasm] <=> H+ [cytosol] + L-Histidine [cytosol]. L-histidine reversible transport via proton symport (periplasm), encoded by G_PA14_67310 or G_PA14_37630. Rhea 37049, 37048; MetaNetX MNXR100645.
- H+ [periplasm] + L-Homoserine [cytosol] => H+ [cytosol] + L-Homoserine [periplasm]. L-homoserineserine efflux via proton symport, encoded by G_PA14_46700 or G_PA14_69310. Rhea 29003, 29004; MetaNetX MNXR100676.
- H+ [periplasm] + Isocitrate [periplasm] <=> H+ [cytosol] + Isocitrate [cytosol]. Isocitrate transport in via proton symport, encoded by G_PA14_56470 or G_PA14_72170.
- ATP [cytosol] + H2O [cytosol] + L-Isoleucine [periplasm] => ADP [cytosol] + H+ [cytosol] + L-Isoleucine [cytosol] + Phosphate [cytosol]. L-isoleucine transport via ABC system (periplasm), encoded by (G_PA14_50560 and G_PA14_50550 and G_PA14_50540 and G_PA14_50530 and G_PA14_50520) or (G_PA14_64860 and G_PA14_64870 and G_PA14_64890 and G_PA14_64900 and G_PA14_64880) or G_PA14_14100. Rhea 29819, 29820; MetaNetX MNXR100821.
- H+ [periplasm] + L-Isoleucine [periplasm] <=> H+ [cytosol] + L-Isoleucine [cytosol]. L-isoleucine reversible transport via proton symport (periplasm), encoded by G_PA14_39050 or G_PA14_43920. MetaNetX MNXR100822.
- H+ [periplasm] + Indole [periplasm] <=> H+ [cytosol] + Indole [cytosol]. Indole transport via proton symport, reversible (periplasm), encoded by G_PA14_71710. Rhea 29230, 29227; MetaNetX MNXR100835.
- ATP [cytosol] + H2O [cytosol] + Isethionic acid [periplasm] => ADP [cytosol] + H+ [cytosol] + Isethionic acid [cytosol] + Phosphate [cytosol]. Isethionate transport via ABC system (periplasm) (EC 3.6.3.-, 3.6.3.36), encoded by (G_PA14_12920 and G_PA14_12940 and G_PA14_12960) or (G_PA14_19540 and G_PA14_19580 and G_PA14_19570). MetaNetX MNXR100880.
- H+ [periplasm] + Lactose [cytosol] => H+ [cytosol] + Lactose [periplasm]. Lactose transport via proton aniport (periplasm), encoded by G_PA14_10750. Rhea 28863, 28864; MetaNetX MNXR101026.
- L-Cysteate [periplasm] + ATP [cytosol] + H2O [cytosol] => L-Cysteate [cytosol] + ADP [cytosol] + H+ [cytosol] + Phosphate [cytosol]. L-cysteate transport via ABC system (periplasm) (EC 3.6.3.-), encoded by G_PA14_34510 and G_PA14_02330 and G_PA14_12960. MetaNetX MNXR101033.
- ATP [cytosol] + H2O [cytosol] + L-Leucine [periplasm] => ADP [cytosol] + H+ [cytosol] + L-Leucine [cytosol] + Phosphate [cytosol]. L-leucine transport via ABC system (periplasm), encoded by (G_PA14_50560 and G_PA14_50550 and G_PA14_50540 and G_PA14_50530 and G_PA14_50520) or G_PA14_14100 or (G_PA14_64860 and G_PA14_64870 and G_PA14_64890 and G_PA14_64900 and G_PA14_64880). Rhea 29807, 29808; MetaNetX MNXR101054.
- H+ [periplasm] + L-Leucine [periplasm] <=> H+ [cytosol] + L-Leucine [cytosol]. L-leucine reversible transport via proton symport (periplasm), encoded by G_PA14_39050 or G_PA14_43920. MetaNetX MNXR101055.
- H+ [periplasm] + L-Lactate [periplasm] <=> H+ [cytosol] + L-Lactate [cytosol]. L-lactate reversible transport via proton symport (periplasm) (EC 2.7.8.-), encoded by G_PA14_63080. Rhea 29415, 29416; MetaNetX MNXR101277.
- 2 H+ [periplasm] + L-Malate [periplasm] => 2 H+ [cytosol] + L-Malate [cytosol]. Malate transport via proton symport (2 H) (periplasm), encoded by G_PA14_01460 or G_PA14_49130. Rhea 29340, 29341; MetaNetX MNXR101370.
- ATP [cytosol] + H2O [cytosol] + Maltohexaose [periplasm] => ADP [cytosol] + H+ [cytosol] + Maltohexaose [cytosol] + Phosphate [cytosol]. Maltohexaose transport via ABC system (periplasm) (EC 3.6.3.-), encoded by G_PA14_34370. MetaNetX MNXR101353.
- Methanol [periplasm] <=> Methanol [cytosol]. Methanol reversible transport via diffusion (periplasm), encoded by PA_s0001. Rhea 34871, 34872; MetaNetX MNXR101464.
- H+ [periplasm] + Mn2+ [periplasm] => H+ [cytosol] + Mn2+ [cytosol]. Manganese (Mn+2) transport in via proton symport (periplasm), encoded by G_PA14_56340 or G_PA14_53800. Rhea 29010, 29007; MetaNetX MNXR101681.
- ATP [cytosol] + H2O [cytosol] + Methanesulfonate [periplasm] => ADP [cytosol] + H+ [cytosol] + Methanesulfonate [cytosol] + Phosphate [cytosol]. Methanesulfonate transport via ABC system (periplasm) (EC 3.6.3.-, 3.6.3.36), encoded by (G_PA14_12920 and G_PA14_12940 and G_PA14_12960) or (G_PA14_19540 and G_PA14_19580 and G_PA14_19570). MetaNetX MNXR101741.
- 2 H+ [periplasm] + Oxaloacetate [periplasm] => 2 H+ [cytosol] + Oxaloacetate [cytosol]. Oxaloacetate transport via proton symport 2 H  periplasm, encoded by G_PA14_49130 or G_PA14_01460. MetaNetX MNXR102101.
- 2 H+ [periplasm] + Orotate [periplasm] => 2 H+ [cytosol] + Orotate [cytosol]. Orotate transport via proton symport (2 H) (periplasm), encoded by G_PA14_01460 or G_PA14_49130. Rhea 29350, 29347; MetaNetX MNXR102229.
- ATP [cytosol] + H2O [cytosol] + 1,2-didodecanoyl-sn-glycerol 3-phosphate [cytosol] => ADP [cytosol] + H+ [cytosol] + 1,2-didodecanoyl-sn-glycerol 3-phosphate [periplasm] + Phosphate [cytosol]. Phosphatidate transport via ABC system (n-C12:0, periplasm) (EC 3.6.3.-), encoded by G_PA14_66080. MetaNetX MNXR102304.
- ATP [cytosol] + H2O [cytosol] + 1,2-ditetradecanoyl-sn-glycerol 3-phosphate [cytosol] => ADP [cytosol] + H+ [cytosol] + 1,2-ditetradecanoyl-sn-glycerol 3-phosphate [periplasm] + Phosphate [cytosol]. Phosphatidate transport via ABC system (n-C14:0, periplasm) (EC 3.6.3.-), encoded by G_PA14_66080. MetaNetX MNXR102305.
- ATP [cytosol] + H2O [cytosol] + 1,2-ditetradec-7-enoyl-sn-glycerol 3-phosphate [cytosol] => ADP [cytosol] + H+ [cytosol] + 1,2-ditetradec-7-enoyl-sn-glycerol 3-phosphate [periplasm] + Phosphate [cytosol]. Phosphatidate transport via ABC system (n-C14:1, periplasm) (EC 3.6.3.-), encoded by G_PA14_66080. MetaNetX MNXR102306.
- ATP [cytosol] + H2O [cytosol] + 1,2-dihexadecanoyl-sn-glycerol 3-phosphate [cytosol] => ADP [cytosol] + H+ [cytosol] + 1,2-dihexadecanoyl-sn-glycerol 3-phosphate [periplasm] + Phosphate [cytosol]. Phosphatidate transport via ABC system (n-C16:0, periplasm) (EC 3.6.3.-), encoded by G_PA14_66080. MetaNetX MNXR102307.
- ATP [cytosol] + H2O [cytosol] + 1,2-dihexadec-9-enoyl-sn-glycerol 3-phosphate [cytosol] => ADP [cytosol] + H+ [cytosol] + 1,2-dihexadec-9-enoyl-sn-glycerol 3-phosphate [periplasm] + Phosphate [cytosol]. Phosphatidate transport via ABC system (n-C16:1, periplasm) (EC 3.6.3.-), encoded by G_PA14_66080. MetaNetX MNXR102308.
- ATP [cytosol] + H2O [cytosol] + 1,2-dioctadecanoyl-sn-glycerol 3-phosphate [cytosol] => ADP [cytosol] + H+ [cytosol] + 1,2-dioctadecanoyl-sn-glycerol 3-phosphate [periplasm] + Phosphate [cytosol]. Phosphatidate transport via ABC system (n-C18:0, periplasm) (EC 3.6.3.-), encoded by G_PA14_66080. MetaNetX MNXR102309.
- ATP [cytosol] + H2O [cytosol] + 1,2-dioctadec-11-enoyl-sn-glycerol 3-phosphate [cytosol] => ADP [cytosol] + H+ [cytosol] + 1,2-dioctadec-11-enoyl-sn-glycerol 3-phosphate [periplasm] + Phosphate [cytosol]. Phosphatidate transport via ABC system (n-C18:1, periplasm) (EC 3.6.3.-), encoded by G_PA14_66080. MetaNetX MNXR102310.
- Sodium [periplasm] + Phenylacetic acid [periplasm] <=> Sodium [cytosol] + Phenylacetic acid [cytosol]. Phenylacetic acid transport via sodium symport MSF, encoded by G_PA14_35920. MetaNetX MNXR102322.
- ATP [cytosol] + H2O [cytosol] + Phosphatidylethanolamine (didodecanoyl, n-C12:0) [cytosol] => ADP [cytosol] + H+ [cytosol] + Phosphatidylethanolamine (didodecanoyl, n-C12:0) [periplasm] + Phosphate [cytosol]. Phosphatidylethanolamine transport via ABC system (n-C12:0, periplasm) (EC 3.6.3.-), encoded by G_PA14_66080. MetaNetX MNXR102441.
- ATP [cytosol] + H2O [cytosol] + Phosphatidylethanolamine (ditetradecanoyl, n-C14:0) [cytosol] => ADP [cytosol] + H+ [cytosol] + Phosphatidylethanolamine (ditetradecanoyl, n-C14:0) [periplasm] + Phosphate [cytosol]. Phosphatidylethanolamine transport via ABC system (n-C14:0, periplasm), encoded by G_PA14_22440 or G_PA14_49970. MetaNetX MNXR102442.
- ATP [cytosol] + H2O [cytosol] + Phosphatidylethanolamine (ditetradec-7-enoyl, n-C14:1) [cytosol] => ADP [cytosol] + H+ [cytosol] + Phosphatidylethanolamine (ditetradec-7-enoyl, n-C14:1) [periplasm] + Phosphate [cytosol]. Phosphatidylethanolamine transport via ABC system (n-C14:1, periplasm), encoded by G_PA14_22440 or G_PA14_49970. MetaNetX MNXR102443.
- ATP [cytosol] + H2O [cytosol] + Phosphatidylethanolamine (dihexadecanoyl, n-C16:0) [cytosol] => ADP [cytosol] + H+ [cytosol] + Phosphatidylethanolamine (dihexadecanoyl, n-C16:0) [periplasm] + Phosphate [cytosol]. Phosphatidylethanolamine transport via ABC system (n-C16:0, periplasm) (EC 3.6.3.-), encoded by G_PA14_66080. MetaNetX MNXR102444.
- ATP [cytosol] + H2O [cytosol] + Phosphatidylethanolamine (dihexadec-9enoyl, n-C16:1) [cytosol] => ADP [cytosol] + H+ [cytosol] + Phosphatidylethanolamine (dihexadec-9enoyl, n-C16:1) [periplasm] + Phosphate [cytosol]. Phosphatidylethanolamine transport via ABC system (n-C16:1, periplasm) (EC 3.6.3.-), encoded by G_PA14_66080. MetaNetX MNXR102445.